One subsystem of target_model_Cluster32_terpene_nrps (kaist-sbml/gem), a genome-scale metabolic model of an organism or community that the file does not name: 13 reactions and 7 genes.

1. protein-N(pi)-phosphohistidine:lactose 6-phosphotransferase
   Lactose + Protein <-> lactose 6-phosphate + Protein  (cytoplasm)
   Genes: SVEN_RS20130 or SVEN_RS04730

2. protein-N(pi)-phosphohistidine:galactitol 1-phosphotransferase
   galactitol + Protein <-> Protein + galactitol 1-phosphate  (cytoplasm)
   Genes: SVEN_RS20130 or SVEN_RS04730

3. protein-N(pi)-phosphohistidine:D-galactosamine 6-phosphotransferase
   D-Galactosamine (C02262_c) + Protein (C04261_c) <-> Protein (C00615_c) + D-Galactosamine (C06377_c)  (cytoplasm)
   Genes: SVEN_RS20130 or SVEN_RS04730

4. protein-N(pi)-phosphohistidine:N-acetyl-D-galactosamine 6-phosphotransferase
   N-acetyl-D-galactosamine + Protein <-> N-Acetyl-D-galactosamine + Protein  (cytoplasm)
   Genes: SVEN_RS20130 or SVEN_RS04730

5. rxn03838
   H2O + D-Gal <-> D-Galactose + Melibiose  (cytoplasm)
   Genes: SVEN_RS19195 or SVEN_RS06145 or SVEN_RS33465 or SVEN_RS25890

6. Epimelibiose galactohydrolase
   Epimelibiose + H2O <-> D-Mannose + D-Galactose  (cytoplasm)
   Genes: SVEN_RS19195 or SVEN_RS06145 or SVEN_RS33465 or SVEN_RS25890

7. a-galactosidase (stachyose)
   D-Galactose + Raffinose <-> H2O + Stachyose  (cytoplasm)
   Genes: SVEN_RS19195 or SVEN_RS06145 or SVEN_RS33465 or SVEN_RS25890

8. Lactose galactohydrolase
   Lactose + H2O <-> D-Galactose + alpha-D-glucose  (cytoplasm)
   Genes: SVEN_RS32735

9. Raffinose galactohydrolase
   Raffinose + H2O <-> D-Galactose + Sucrose  (cytoplasm)
   Genes: SVEN_RS19195 or SVEN_RS06145 or SVEN_RS33465 or SVEN_RS25890

10. Galactosylglycerol galactohydrolase
   Galactosylglycerol + H2O <-> D-Galactose + Glycerol  (cytoplasm)
   Genes: SVEN_RS19195 or SVEN_RS06145 or SVEN_RS33465 or SVEN_RS25890

11. Galactan galactohydrolase
   H2O <-> Galactan + D-Galactose  (cytoplasm)
   Genes: SVEN_RS32735

12. 3-O-alpha-D-Galactosyl-1D-myo-inositol galactohydrolase;
   1-alpha-D-Galactosyl-myo-inositol + H2O <-> myo-Inositol + D-Galactose  (cytoplasm)
   Genes: SVEN_RS19195 or SVEN_RS06145 or SVEN_RS33465 or SVEN_RS25890

13. Melibiitol galactohydrolase
   Melibiitol + H2O <-> D-Sorbitol + D-Galactose  (cytoplasm)
   Genes: SVEN_RS19195 or SVEN_RS06145 or SVEN_RS33465 or SVEN_RS25890

Genes: SVEN_RS20130, SVEN_RS04730, SVEN_RS19195, SVEN_RS06145, SVEN_RS33465, SVEN_RS25890, SVEN_RS32735

Subsystem: Galactose metabolism